A KEGG organism pathway
Organism: Cutibacterium acnes subsp. defendens ATCC 11828 (Prokaryotes > Bacteria > Actinomycetota > Cutibacterium)
Projected from a reference pathway through KEGG orthologs, so not all of it need apply to this organism.
Only part of this genome's gene assignments is listed here. (part 3 of 6)

[Reaction sequence 38 (genes listed for only part of it)]
(6) New starting compound: 2-Oxobutanoate <=> (S)-2-Aceto-2-hydroxybutanoate. Reaction R08648.
(7) (S)-2-Aceto-2-hydroxybutanoate <=> (R)-3-Hydroxy-3-methyl-2-oxopentanoate (R05069, EC 1.1.1.86). Catalysed by ketol-acid reductoisomerase: TIIST44_07670.
(8) (R)-3-Hydroxy-3-methyl-2-oxopentanoate => (R)-2,3-Dihydroxy-3-methylpentanoate. (R)-2,3-Dihydroxy-3-methylpentanoate + NADP+ <=> (R)-3-Hydroxy-3-methyl-2-oxopentanoate + NADPH + H+ (R05068, EC 1.1.1.86). Catalysed by ketol-acid reductoisomerase: TIIST44_07670.
(9) (R)-2,3-Dihydroxy-3-methylpentanoate <=> (S)-3-Methyl-2-oxopentanoic acid. Reaction R05070.
(10) (S)-3-Methyl-2-oxopentanoic acid <=> L-Isoleucine. L-Isoleucine + 2-Oxoglutarate <=> (S)-3-Methyl-2-oxopentanoic acid + L-Glutamate (R02199, EC 2.6.1.42). Catalysed by branched-chain amino acid aminotransferase: TIIST44_07690.

[Reaction sequence 39]
(1) L-Glutamine <=> Carbamoyl phosphate. 2 ATP + L-Glutamine + HCO3- + H2O <=> 2 ADP + Orthophosphate + L-Glutamate + Carbamoyl phosphate (R00575, EC 6.3.5.5). Catalysed by carbamoyl-phosphate synthase large subunit: carB (TIIST44_09635); carbamoyl-phosphate synthase small subunit: TIIST44_09640.
(2) Carbamoyl phosphate <=> N-Carbamoyl-L-aspartate. Carbamoyl phosphate + L-Aspartate <=> Orthophosphate + N-Carbamoyl-L-aspartate (R01397, EC 2.1.3.2). Catalysed by aspartate carbamoyltransferase catalytic subunit: pyrB (TIIST44_09650).
(3) N-Carbamoyl-L-aspartate <=> (S)-Dihydroorotate. (S)-Dihydroorotate + H2O <=> N-Carbamoyl-L-aspartate (R01993, EC 3.5.2.3). Catalysed by dihydroorotase: TIIST44_09645.
(4) (S)-Dihydroorotate <=> Orotate. (S)-Dihydroorotate + Fumarate <=> Orotate + Succinate (R01867, EC 1.3.98.1). Catalysed by dihydroorotate dehydrogenase (fumarate): TIIST44_05455. Alternatively: (S)-Dihydroorotate + NAD+ <=> Orotate + H+ + NADH (R01869, EC 1.3.1.14). Catalysed by dihydroorotate dehydrogenase electron transfer subunit: TIIST44_09630; dihydroorotate dehydrogenase (NAD+) catalytic subunit: TIIST44_09625.
(5) Orotate + 5-Phospho-alpha-D-ribose 1-diphosphate <=> Orotidine 5'-phosphate. Orotidine 5'-phosphate + Diphosphate <=> Orotate + 5-Phospho-alpha-D-ribose 1-diphosphate (R01870, EC 2.4.2.10). Catalysed by orotate phosphoribosyltransferase: TIIST44_09615.
(6) Orotidine 5'-phosphate <=> UMP. Orotidine 5'-phosphate <=> UMP + CO2 (R00965, EC 4.1.1.23). Catalysed by orotidine-5'-phosphate decarboxylase: TIIST44_09620.

[Reaction sequence 40 (genes listed for only part of it)]
(1) Chorismate <=> Isochorismate (R01717, EC 5.4.4.2). Catalysed by menaquinone-specific isochorismate synthase: TIIST44_02475, TIIST44_10130.
(2) Isochorismate <=> 2-Succinyl-5-enolpyruvyl-6-hydroxy-3-cyclohexene-1-carboxylate. Isochorismate + 2-Oxoglutarate <=> 2-Succinyl-5-enolpyruvyl-6-hydroxy-3-cyclohexene-1-carboxylate + CO2 (R08165, EC 2.2.1.9). Catalysed by 2-succinyl-5-enolpyruvyl-6-hydroxy-3-cyclohexene-1-carboxylate synthase: TIIST44_10135.
(3) 2-Succinyl-5-enolpyruvyl-6-hydroxy-3-cyclohexene-1-carboxylate <=> (1R,6R)-6-Hydroxy-2-succinylcyclohexa-2,4-diene-1-carboxylate. Reaction R08166.
(4) (1R,6R)-6-Hydroxy-2-succinylcyclohexa-2,4-diene-1-carboxylate <=> 2-Succinylbenzoate. 2-Succinylbenzoate + H2O <=> (1R,6R)-6-Hydroxy-2-succinylcyclohexa-2,4-diene-1-carboxylate (R04031, EC 4.2.1.113). Catalysed by o-succinylbenzoate synthase: TIIST44_10140.
(5) 2-Succinylbenzoate <=> 2-Succinylbenzoyl-CoA. ATP + 2-Succinylbenzoate + CoA <=> AMP + Diphosphate + 2-Succinylbenzoyl-CoA (R04030, EC 6.2.1.26). Catalysed by o-succinylbenzoate---CoA ligase: TIIST44_10120.
(6) 2-Succinylbenzoyl-CoA <=> 1,4-Dihydroxy-2-naphthoyl-CoA. 2-Succinylbenzoyl-CoA <=> 1,4-Dihydroxy-2-naphthoyl-CoA + H2O (R07263, EC 4.1.3.36). Catalysed by naphthoate synthase: TIIST44_10115.
(7) 1,4-Dihydroxy-2-naphthoyl-CoA <=> 1,4-Dihydroxy-2-naphthoate. Reaction R07262.
(8) 1,4-Dihydroxy-2-naphthoate + all-trans-Polyprenyl diphosphate <=> Demethylmenaquinol. all-trans-Polyprenyl diphosphate + 1,4-Dihydroxy-2-naphthoate <=> Demethylmenaquinol + Diphosphate + CO2 (R10757, EC 2.5.1.74). Catalysed by 1,4-dihydroxy-2-naphthoate polyprenyltransferase: TIIST44_02520.
(9) Demethylmenaquinol <=> Menaquinol. Demethylmenaquinol + S-Adenosyl-L-methionine <=> Menaquinol + S-Adenosyl-L-homocysteine (R09736, EC 2.1.1.163). Catalysed by demethylmenaquinone methyltransferase / 2-methoxy-6-polyprenyl-1,4-benzoquinol methylase: ubiE (TIIST44_02490).

[Reaction sequence 41 (genes listed for only part of it)]
(1) Phosphoenolpyruvate + D-Erythrose 4-phosphate <=> 2-Dehydro-3-deoxy-D-arabino-heptonate 7-phosphate. Phosphoenolpyruvate + D-Erythrose 4-phosphate + H2O <=> 2-Dehydro-3-deoxy-D-arabino-heptonate 7-phosphate + Orthophosphate (R01826, EC 2.5.1.54). Catalysed by 3-deoxy-7-phosphoheptulonate synthase: TIIST44_10815.
(2) 2-Dehydro-3-deoxy-D-arabino-heptonate 7-phosphate <=> 3-Dehydroquinate. 2-Dehydro-3-deoxy-D-arabino-heptonate 7-phosphate <=> 3-Dehydroquinate + Orthophosphate (R03083, EC 4.2.3.4). Catalysed by 3-dehydroquinate synthase: TIIST44_08715.
(3) 3-Dehydroquinate <=> 3-Dehydroshikimate. 3-Dehydroquinate <=> 3-Dehydroshikimate + H2O (R03084, EC 4.2.1.10). Catalysed by 3-dehydroquinate dehydratase II: TIIST44_01240.
(4) 3-Dehydroshikimate <=> Shikimate. Reaction R02413.
(5) Shikimate <=> Shikimate 3-phosphate. ATP + Shikimate <=> ADP + Shikimate 3-phosphate (R02412, EC 2.7.1.71). Catalysed by shikimate kinase: TIIST44_08720.
(6) Shikimate 3-phosphate <=> 5-O-(1-Carboxyvinyl)-3-phosphoshikimate. Phosphoenolpyruvate + Shikimate 3-phosphate <=> Orthophosphate + 5-O-(1-Carboxyvinyl)-3-phosphoshikimate (R03460, EC 2.5.1.19). Catalysed by 3-phosphoshikimate 1-carboxyvinyltransferase: TIIST44_08275.
(7) 5-O-(1-Carboxyvinyl)-3-phosphoshikimate <=> Chorismate. 5-O-(1-Carboxyvinyl)-3-phosphoshikimate <=> Chorismate + Orthophosphate (R01714, EC 4.2.3.5). Catalysed by chorismate synthase: TIIST44_08725.

[Reaction sequence 42 (genes listed for only part of it)]
(1) Cob(II)yrinate a,c diamide <=> Adenosyl cobyrinate a,c diamide. 2 ATP + 2 Cob(II)yrinate a,c diamide + [Reduced NADPH---hemoprotein reductase] <=> 2 Triphosphate + 2 Adenosyl cobyrinate a,c diamide + [Oxidized NADPH---hemoprotein reductase] (R12184, EC 2.5.1.17). Catalysed by cob(I)alamin adenosyltransferase: TIIST44_08430; cob(I)alamin adenosyltransferase: TIIST44_06925.
(2) Adenosyl cobyrinate a,c diamide <=> Adenosyl cobyrinate hexaamide. Adenosyl cobyrinate a,c diamide + 4 L-Glutamine + 4 ATP + 4 H2O <=> Adenosyl cobyrinate hexaamide + 4 L-Glutamate + 4 Orthophosphate + 4 ADP (R05225, EC 6.3.5.10). Catalysed by adenosylcobyric acid synthase: TIIST44_06835.
(3) Adenosyl cobyrinate hexaamide <=> Adenosyl cobinamide. ATP + Adenosyl cobyrinate hexaamide + (R)-1-Aminopropan-2-ol <=> ADP + Orthophosphate + Adenosyl cobinamide (R07302, EC 6.3.1.10). Catalysed by adenosylcobinamide-phosphate synthase: TIIST44_06830.
(4) Adenosyl cobinamide <=> Adenosyl cobinamide phosphate. Reaction R05221 or R06558.
* Alternative to steps 3-4: Adenosyl cobyrinate hexaamide <=> Adenosyl cobinamide phosphate. Adenosyl cobyrinate hexaamide + D-1-Aminopropan-2-ol O-phosphate + ATP <=> Adenosyl cobinamide phosphate + ADP + Orthophosphate (R06529, EC 6.3.1.10). Catalysed by adenosylcobinamide-phosphate synthase: TIIST44_06830.
(5) Adenosyl cobinamide phosphate <=> Adenosine-GDP-cobinamide. Reaction R05222.
(6) New starting compound: Dimethylbenzimidazole <=> N1-(5-Phospho-alpha-D-ribosyl)-5,6-dimethylbenzimidazole. Nicotinate D-ribonucleotide + Dimethylbenzimidazole <=> Nicotinate + N1-(5-Phospho-alpha-D-ribosyl)-5,6-dimethylbenzimidazole + H+ (R04148, EC 2.4.2.21). Catalysed by nicotinate-nucleotide--dimethylbenzimidazole phosphoribosyltransferase: TIIST44_06945, TIIST44_09875.
(7) N1-(5-Phospho-alpha-D-ribosyl)-5,6-dimethylbenzimidazole <=> alpha-Ribazole. Reaction R04594.
(8) Adenosine-GDP-cobinamide + alpha-Ribazole <=> Cobamide coenzyme. Cobamide coenzyme + GMP <=> Adenosine-GDP-cobinamide + alpha-Ribazole (R05223, EC 2.7.8.26). Catalysed by adenosylcobinamide-GDP ribazoletransferase: TIIST44_06950.

[Reaction sequence 43 (genes listed for only part of it)]
(1) Sulfur-carrier protein <=> Adenylyl-[sulfur-carrier protein]. Reaction R07459.
(2) Adenylyl-[sulfur-carrier protein] <=> Thiocarboxy-[sulfur-carrier protein]. Reaction R07461.
(3) New starting compound: Glycine <=> Iminoglycine. Glycine + Oxygen <=> Iminoglycine + Hydrogen peroxide (R07463, EC 1.4.3.19). Catalysed by glycine oxidase: TIIST44_07380.
(4) 1-Deoxy-D-xylulose 5-phosphate + Iminoglycine + Thiocarboxy-[sulfur-carrier protein] <=> 2-[(2R,5Z)-2-Carboxy-4-methylthiazol-5(2H)-ylidene]ethyl phosphate. 1-Deoxy-D-xylulose 5-phosphate + Iminoglycine + Thiocarboxy-[sulfur-carrier protein] <=> 2-[(2R,5Z)-2-Carboxy-4-methylthiazol-5(2H)-ylidene]ethyl phosphate + Sulfur-carrier protein + 2 H2O (R10247, EC 2.8.1.10). Catalysed by thiazole synthase: thiG (TIIST44_07370).
(5) 2-[(2R,5Z)-2-Carboxy-4-methylthiazol-5(2H)-ylidene]ethyl phosphate <=> 2-(2-Carboxy-4-methylthiazol-5-yl)ethyl phosphate. Reaction R09977.
(6) New starting compound: Aminoimidazole ribotide <=> 4-Amino-2-methyl-5-(phosphooxymethyl)pyrimidine. Reaction R03472.
(7) 4-Amino-2-methyl-5-(phosphooxymethyl)pyrimidine <=> 4-Amino-5-hydroxymethyl-2-methylpyrimidine diphosphate. Reaction R04509 (TIIST44_05195), as in step 3 of reaction sequence 22.
(8) 4-Amino-5-hydroxymethyl-2-methylpyrimidine diphosphate + 2-(2-Carboxy-4-methylthiazol-5-yl)ethyl phosphate <=> Thiamin monophosphate. 4-Amino-5-hydroxymethyl-2-methylpyrimidine diphosphate + 2-(2-Carboxy-4-methylthiazol-5-yl)ethyl phosphate <=> Thiamin monophosphate + Diphosphate + CO2 (R10712, EC 2.5.1.3). Catalysed by thiamine-phosphate pyrophosphorylase: thiE, TIIST44_10220.
(9) Thiamin monophosphate <=> Thiamin diphosphate. ATP + Thiamin monophosphate <=> ADP + Thiamin diphosphate (R00617, EC 2.7.4.16). Catalysed by thiamine-monophosphate kinase: TIIST44_07750.

[Reaction sequence 44 (genes listed for only part of it)]
(1) L-Glutamate <=> N-Acetyl-L-glutamate. Acetyl-CoA + L-Glutamate <=> CoA + N-Acetyl-L-glutamate (R00259, EC 2.3.1.1). Catalysed by glutamate N-acetyltransferase / amino-acid N-acetyltransferase: TIIST44_07800.
(2) N-Acetyl-L-glutamate <=> N-Acetyl-L-glutamate 5-phosphate. ATP + N-Acetyl-L-glutamate <=> ADP + N-Acetyl-L-glutamate 5-phosphate (R02649, EC 2.7.2.8). Catalysed by acetylglutamate kinase: TIIST44_07805.
(3) N-Acetyl-L-glutamate 5-phosphate <=> N-Acetyl-L-glutamate 5-semialdehyde. Reaction R03443.
(4) N-Acetyl-L-glutamate 5-semialdehyde <=> N-Acetylornithine. N-Acetylornithine + 2-Oxoglutarate <=> N-Acetyl-L-glutamate 5-semialdehyde + L-Glutamate (R02283, EC 2.6.1.11). Catalysed by acetylornithine/N-succinyldiaminopimelate aminotransferase: TIIST44_07810.
(5) N-Acetylornithine <=> L-Ornithine. N-Acetylornithine + L-Glutamate <=> L-Ornithine + N-Acetyl-L-glutamate (R02282, EC 2.3.1.35). Catalysed by glutamate N-acetyltransferase / amino-acid N-acetyltransferase: TIIST44_07800.

[Reaction sequence 45 (genes listed for only part of it)]
(1) Nitrate <=> Nitrite. Nitrite + Acceptor + H2O <=> Nitrate + Reduced acceptor (R00798, EC 1.7.99.-). Catalysed by nitrate reductase / nitrite oxidoreductase, alpha subunit: TIIST44_07325; nitrate reductase / nitrite oxidoreductase, beta subunit: TIIST44_07320; nitrate reductase gamma subunit: TIIST44_07310.
(2) Nitrite <=> Nitric oxide. Nitric oxide + H2O + Ferricytochrome c <=> Nitrite + Ferrocytochrome c + H+ (R00783, EC 1.7.2.1). Catalysed by nitrite reductase (NO-forming): TIIST44_05100. Alternatively: Nitric oxide + H2O + Oxidized azurin <=> Nitrite + Reduced azurin + H+ (R00785, EC 1.7.2.1). Catalysed by nitrite reductase (NO-forming): TIIST44_05100.
(3) Nitric oxide <=> Nitrous oxide. 2 Nitric oxide + 2 Ferrocytochrome c + 2 H+ <=> Nitrous oxide + 2 Ferricytochrome c + H2O (R00294, EC 1.7.2.5). Catalysed by nitric oxide reductase subunit B: TIIST44_02655.
(4) Nitrous oxide <=> Nitrogen. Reaction R02804.

[Reaction sequence 46 (genes listed for only part of it)]
(1) Ascorbate <=> L-Ascorbate 6-phosphate. Protein N(pi)-phospho-L-histidine + Ascorbate <=> Protein histidine + L-Ascorbate 6-phosphate (R07671, EC 2.7.1.194). Catalysed by ascorbate PTS system EIIA or EIIAB component: TIIST44_06975; ascorbate PTS system EIIC component: ulaA (TIIST44_06970).
(2) L-Ascorbate 6-phosphate <=> 3-Dehydro-L-gulonate 6-phosphate. Reaction R07677.
(3) 3-Dehydro-L-gulonate 6-phosphate <=> L-Xylulose 5-phosphate. 3-Dehydro-L-gulonate 6-phosphate + H+ <=> L-Xylulose 5-phosphate + CO2 (R07125, EC 4.1.1.85). Catalysed by 3-dehydro-L-gulonate-6-phosphate decarboxylase: ulaD (TIIST44_10250).
(4) L-Xylulose 5-phosphate <=> L-Ribulose 5-phosphate. L-Ribulose 5-phosphate <=> L-Xylulose 5-phosphate (R03244, EC 5.1.3.22). Catalysed by L-ribulose-5-phosphate 3-epimerase: TIIST44_10245.
(5) L-Ribulose 5-phosphate <=> D-Xylulose 5-phosphate (R05850, EC 5.1.3.4). Catalysed by L-ribulose-5-phosphate 4-epimerase: TIIST44_04440, TIIST44_10240.

[Reaction sequence 47 (genes listed for only part of it)]
(1) Acetyl-CoA <=> Malonyl-CoA. ATP + Acetyl-CoA + HCO3- <=> ADP + Orthophosphate + Malonyl-CoA (R00742, EC 6.4.1.2). Catalysed by acetyl-CoA/propionyl-CoA/long-chain acyl-CoA carboxylase, biotin carboxylase, biotin carboxyl carrier protein: TIIST44_01415.
(2) Malonyl-CoA <=> Malonyl-[acyl-carrier protein]. Malonyl-CoA + Acyl-carrier protein <=> CoA + Malonyl-[acyl-carrier protein] (R01626, EC 2.3.1.39). Catalysed by [acyl-carrier-protein] S-malonyltransferase: TIIST44_09720.
(3) From the substrate of step 1: Acetyl-CoA <=> Acetyl-[acyl-carrier protein]. Reaction R01624.
(4) Acetyl-[acyl-carrier protein] + Malonyl-[acyl-carrier protein] <=> Acetoacetyl-[acp]. Acetyl-[acyl-carrier protein] + Malonyl-[acyl-carrier protein] <=> Acetoacetyl-[acp] + CO2 + Acyl-carrier protein (R04355, EC 2.3.1.179). Catalysed by 3-oxoacyl-[acyl-carrier-protein] synthase II: TIIST44_09735.
* Alternative to steps 3-4: Acetyl-CoA + Malonyl-[acyl-carrier protein] <=> Acetoacetyl-[acp]. Acetyl-CoA + Malonyl-[acyl-carrier protein] <=> Acetoacetyl-[acp] + CoA + CO2 (R10707, EC 2.3.1.180). Catalysed by 3-oxoacyl-[acyl-carrier-protein] synthase III: TIIST44_09725.

[Reaction sequence 48 (genes listed for only part of it)]
(1) GTP <=> (8S)-3',8-Cyclo-7,8-dihydroguanosine 5'-triphosphate. GTP + S-Adenosyl-L-methionine + Reduced acceptor <=> (8S)-3',8-Cyclo-7,8-dihydroguanosine 5'-triphosphate + 5'-Deoxyadenosine + L-Methionine + Acceptor (R09394, EC 4.1.99.22). Catalysed by GTP 3',8-cyclase: moaA (TIIST44_07280).
(2) (8S)-3',8-Cyclo-7,8-dihydroguanosine 5'-triphosphate <=> Precursor Z. (8S)-3',8-Cyclo-7,8-dihydroguanosine 5'-triphosphate + H2O <=> Precursor Z + Diphosphate (R11372, EC 4.6.1.17). Catalysed by cyclic pyranopterin monophosphate synthase: TIIST44_07260.
(3) Precursor Z <=> Molybdopterin. Precursor Z + 2 Thiocarboxy-[sulfur-carrier protein] <=> Molybdopterin + 2 Sulfur-carrier protein (R09395, EC 2.8.1.12). Catalysed by molybdopterin synthase catalytic subunit: TIIST44_07270.
(4) Molybdopterin <=> Adenylated molybdopterin. Reaction R09726.
(5) Adenylated molybdopterin <=> Molybdoenzyme molybdenum cofactor. Adenylated molybdopterin + Molybdate <=> Molybdoenzyme molybdenum cofactor + AMP + H2O (R09735, EC 2.10.1.1). Catalysed by molybdopterin molybdotransferase: TIIST44_07240, TIIST44_07265.

[Reaction sequence 49 (genes listed for only part of it)]
(1) AMP <=> IMP. Reaction R00181.
(2) IMP <=> Inosine. IMP + H2O <=> Inosine + Orthophosphate (R01126, EC 3.1.3.5). Catalysed by 5'-nucleotidase: TIIST44_03175; 5'-nucleotidase: TIIST44_02565.
(3) From the substrate of step 1: AMP <=> Adenosine. AMP + H2O <=> Adenosine + Orthophosphate (R00183, EC 3.1.3.5). Catalysed by 5'-nucleotidase: TIIST44_03175; 5'-nucleotidase: TIIST44_02565.
(4) Adenosine <=> Inosine. Adenosine + H2O <=> Inosine + Ammonia (R01560, EC 3.5.4.4). Catalysed by adenosine deaminase: TIIST44_04180; purine-nucleoside/S-methyl-5'-thioadenosine phosphorylase / adenosine deaminase: TIIST44_10630.
(5) Inosine <=> Hypoxanthine. Inosine + Orthophosphate <=> Hypoxanthine + alpha-D-Ribose 1-phosphate (R01863, EC 2.4.2.1). Catalysed by purine-nucleoside phosphorylase: TIIST44_01430; purine-nucleoside/S-methyl-5'-thioadenosine phosphorylase / adenosine deaminase: TIIST44_10630.
(6) Hypoxanthine <=> Xanthine. Reaction R01768 or R01769.
(7) Xanthine <=> Urate. Reaction R02103 or R02107.

[Reaction sequence 50 (genes listed for only part of it)]
(1) Chorismate <=> Anthranilate. Reaction R00985 or R00986.
(2) Anthranilate <=> N-(5-Phospho-D-ribosyl)anthranilate. Reaction R01073.
(3) N-(5-Phospho-D-ribosyl)anthranilate <=> 1-(2-Carboxyphenylamino)-1-deoxy-D-ribulose 5-phosphate (R03509, EC 5.3.1.24). Catalysed by phosphoribosyl isomerase A: TIIST44_08855.
(4) 1-(2-Carboxyphenylamino)-1-deoxy-D-ribulose 5-phosphate <=> Indoleglycerol phosphate. 1-(2-Carboxyphenylamino)-1-deoxy-D-ribulose 5-phosphate <=> Indoleglycerol phosphate + CO2 + H2O (R03508, EC 4.1.1.48). Catalysed by indole-3-glycerol phosphate synthase: TIIST44_08990.
(5) Indoleglycerol phosphate <=> L-Tryptophan. L-Serine + Indoleglycerol phosphate <=> L-Tryptophan + D-Glyceraldehyde 3-phosphate + H2O (R02722, EC 4.2.1.20). Catalysed by tryptophan synthase alpha chain: trpA (TIIST44_08980); tryptophan synthase beta chain: TIIST44_08985.

[Reaction sequence 51]
(1) Chorismate <=> Prephenate (R01715, EC 5.4.99.5). Catalysed by chorismate mutase: TIIST44_01650.
(2) Prephenate <=> 3-(4-Hydroxyphenyl)pyruvate. Prephenate + NAD+ <=> 3-(4-Hydroxyphenyl)pyruvate + CO2 + NADH + H+ (R01728, EC 1.3.1.12). Catalysed by prephenate dehydrogenase: TIIST44_08585.
(3) 3-(4-Hydroxyphenyl)pyruvate <=> L-Tyrosine. L-Tyrosine + 2-Oxoglutarate <=> 3-(4-Hydroxyphenyl)pyruvate + L-Glutamate (R00734, EC 2.6.1.9). Catalysed by histidinol-phosphate aminotransferase: TIIST44_08870.

[Reaction sequence 52 (genes listed for only part of it)]
(1) L-Histidine <=> Urocanate. L-Histidine <=> Urocanate + Ammonia (R01168, EC 4.3.1.3). Catalysed by histidine ammonia-lyase: TIIST44_03595.
(2) Urocanate <=> 4-Imidazolone-5-propanoate. 4-Imidazolone-5-propanoate <=> Urocanate + H2O (R02914, EC 4.2.1.49). Catalysed by urocanate hydratase: TIIST44_03570.
(3) 4-Imidazolone-5-propanoate <=> N-Formimino-L-glutamate. 4-Imidazolone-5-propanoate + H2O <=> N-Formimino-L-glutamate (R02288, EC 3.5.2.7). Catalysed by imidazolonepropionase: TIIST44_03585.
(4) N-Formimino-L-glutamate <=> N-Formyl-L-glutamate. Reaction R02286.
(5) N-Formyl-L-glutamate <=> L-Glutamate. Reaction R00525.

[Reaction sequence 53]
(1) Propanoyl-CoA <=> (S)-Methylmalonyl-CoA. ATP + Propanoyl-CoA + HCO3- <=> ADP + Orthophosphate + (S)-Methylmalonyl-CoA (R01859, EC 6.4.1.3). Catalysed by acetyl-CoA/propionyl-CoA/long-chain acyl-CoA carboxylase, biotin carboxylase, biotin carboxyl carrier protein: TIIST44_01415; propionyl-CoA/long-chain acyl-CoA carboxylase carboxyl transferase subunit: TIIST44_01355.
(2) (S)-Methylmalonyl-CoA <=> (R)-Methylmalonyl-CoA. (R)-Methylmalonyl-CoA <=> (S)-Methylmalonyl-CoA (R02765, EC 5.1.99.1). Catalysed by methylmalonyl-CoA/ethylmalonyl-CoA epimerase: TIIST44_09120.
(3) (R)-Methylmalonyl-CoA <=> Succinyl-CoA (R00833, EC 5.4.99.2). Catalysed by methylmalonyl-CoA mutase: TIIST44_11475, TIIST44_11480.

[Reaction sequence 54 (genes listed for only part of it)]
(1) D-Galactose <=> alpha-D-Galactose (R10619, EC 5.1.3.3). Catalysed by aldose 1-epimerase: TIIST44_09555.
(2) alpha-D-Galactose <=> alpha-D-Galactose 1-phosphate. ATP + alpha-D-Galactose <=> ADP + alpha-D-Galactose 1-phosphate (R01092, EC 2.7.1.6). Catalysed by galactokinase: TIIST44_03790, TIIST44_04255.
(3) alpha-D-Galactose 1-phosphate + UDP-glucose <=> UDP-alpha-D-galactose + D-Glucose 1-phosphate. Reaction R00955.
(4) UDP-alpha-D-galactose <=> UDP-glucose. UDP-glucose <=> UDP-alpha-D-galactose (R00291, EC 5.1.3.2). Catalysed by UDP-glucose 4-epimerase: TIIST44_04970.

[Reaction sequence 55 (genes listed for only part of it)]
(1) L-Methionine <=> S-Adenosyl-L-methionine. Orthophosphate + Diphosphate + S-Adenosyl-L-methionine <=> ATP + L-Methionine + H2O (R00177, EC 2.5.1.6). Catalysed by S-adenosylmethionine synthetase: TIIST44_08665.
(2) S-Adenosyl-L-methionine <=> S-Adenosyl-L-homocysteine. Reaction R10404.
(3) S-Adenosyl-L-homocysteine <=> S-Ribosyl-L-homocysteine. S-Adenosyl-L-homocysteine + H2O <=> S-Ribosyl-L-homocysteine + Adenine (R00194, EC 3.2.2.9). Catalysed by adenosylhomocysteine nucleosidase: TIIST44_09170.
(4) S-Ribosyl-L-homocysteine <=> L-Homocysteine. S-Ribosyl-L-homocysteine <=> (S)-4,5-Dihydroxypentane-2,3-dione + L-Homocysteine (R01291, EC 4.4.1.21). Catalysed by S-ribosylhomocysteine lyase: TIIST44_06990.
(5) L-Homocysteine <=> L-Cystathionine. Reaction R10305.
(6) L-Cystathionine <=> L-Cysteine. Reaction R01001.

[Reaction sequence 56 (genes listed for only part of it)]
(1) D-Glucose 1-phosphate <=> UDP-glucose. Reaction R00289 (TIIST44_07210), as in step 3 of reaction sequence 18.
(2) UDP-glucose <=> Amylose. Reaction R00292.
(3) From the substrate of step 1: D-Glucose 1-phosphate <=> ADP-glucose. ATP + D-Glucose 1-phosphate <=> Diphosphate + ADP-glucose (R00948, EC 2.7.7.27). Catalysed by glucose-1-phosphate adenylyltransferase: TIIST44_11300.
(4) ADP-glucose <=> Amylose. Reaction R02421.
(5) Amylose <=> Starch (R02110, EC 2.4.1.18). Catalysed by 1,4-alpha-glucan branching enzyme: TIIST44_09085.

[Reaction sequence 57 (genes listed for only part of it)]
(1) 3-Methyl-2-oxobutanoic acid + Acetyl-CoA <=> alpha-Isopropylmalate. alpha-Isopropylmalate + CoA <=> Acetyl-CoA + 3-Methyl-2-oxobutanoic acid + H2O (R01213, EC 2.3.3.13). Catalysed by 2-isopropylmalate synthase: TIIST44_09945.
(2) alpha-Isopropylmalate => (2R,3S)-3-Isopropylmalate. Reaction R03968 then R04001.
(3) (2R,3S)-3-Isopropylmalate <=> 4-Methyl-2-oxopentanoate. (2R,3S)-3-Isopropylmalate + NAD+ <=> (2S)-2-Isopropyl-3-oxosuccinate + NADH + H+ (R04426, EC 1.1.1.85). Catalysed by 3-isopropylmalate dehydrogenase: TIIST44_07685. Then: 4-Methyl-2-oxopentanoate + CO2 <=> (2S)-2-Isopropyl-3-oxosuccinate (R01652). Non-enzymatic.

[Reaction sequence 58 (genes listed for only part of it)]
(1) GMP <=> Guanosine. GMP + H2O <=> Guanosine + Orthophosphate (R01227, EC 3.1.3.5). Catalysed by 5'-nucleotidase: TIIST44_03175; 5'-nucleotidase: TIIST44_02565.
(2) Guanosine <=> Guanine. Guanosine + Orthophosphate <=> Guanine + alpha-D-Ribose 1-phosphate (R02147, EC 2.4.2.1). Catalysed by purine-nucleoside phosphorylase: TIIST44_01430; purine-nucleoside/S-methyl-5'-thioadenosine phosphorylase / adenosine deaminase: TIIST44_10630.
(3) Guanine <=> Xanthine. Reaction R01676.
(4) Xanthine <=> Urate. Reaction R02103 or R02107.

[Further reactions]
* Acetoacetyl-[acp] <=> (3R)-3-Hydroxybutanoyl-[acyl-carrier protein]. (3R)-3-Hydroxybutanoyl-[acyl-carrier protein] + NADP+ <=> Acetoacetyl-[acp] + NADPH + H+ (R04533, EC 1.1.1.100). Catalysed by 3-oxoacyl-[acyl-carrier protein] reductase: TIIST44_01885.
* Butyryl-[acp] + Malonyl-[acyl-carrier protein] <=> 3-Oxohexanoyl-[acp]. Butyryl-[acp] + Malonyl-[acyl-carrier protein] <=> 3-Oxohexanoyl-[acp] + CO2 + Acyl-carrier protein (R04952, EC 2.3.1.179). Catalysed by 3-oxoacyl-[acyl-carrier-protein] synthase II: TIIST44_09735.
* 3-Oxohexanoyl-[acp] <=> (3R)-3-Hydroxyhexanoyl-[acyl-carrier protein]. (3R)-3-Hydroxyhexanoyl-[acyl-carrier protein] + NADP+ <=> 3-Oxohexanoyl-[acp] + NADPH + H+ (R04953, EC 1.1.1.100). Catalysed by 3-oxoacyl-[acyl-carrier protein] reductase: TIIST44_01885.
* Hexanoyl-[acp] + Malonyl-[acyl-carrier protein] <=> 3-Oxooctanoyl-[acp]. Hexanoyl-[acp] + Malonyl-[acyl-carrier protein] <=> 3-Oxooctanoyl-[acp] + CO2 + Acyl-carrier protein (R04957, EC 2.3.1.179). Catalysed by 3-oxoacyl-[acyl-carrier-protein] synthase II: TIIST44_09735.
* 3-Oxooctanoyl-[acp] <=> (3R)-3-Hydroxyoctanoyl-[acyl-carrier protein]. (3R)-3-Hydroxyoctanoyl-[acyl-carrier protein] + NADP+ <=> 3-Oxooctanoyl-[acp] + NADPH + H+ (R04536, EC 1.1.1.100). Catalysed by 3-oxoacyl-[acyl-carrier protein] reductase: TIIST44_01885.
* Octanoyl-[acp] + Malonyl-[acyl-carrier protein] <=> 3-Oxodecanoyl-[acp]. Octanoyl-[acp] + Malonyl-[acyl-carrier protein] <=> 3-Oxodecanoyl-[acp] + CO2 + Acyl-carrier protein (R04960, EC 2.3.1.179). Catalysed by 3-oxoacyl-[acyl-carrier-protein] synthase II: TIIST44_09735.
* 3-Oxodecanoyl-[acp] <=> (3R)-3-Hydroxydecanoyl-[acyl-carrier protein]. (3R)-3-Hydroxydecanoyl-[acyl-carrier protein] + NADP+ <=> 3-Oxodecanoyl-[acp] + NADPH (R04534, EC 1.1.1.100). Catalysed by 3-oxoacyl-[acyl-carrier protein] reductase: TIIST44_01885.
* Decanoyl-[acp] + Malonyl-[acyl-carrier protein] <=> 3-Oxododecanoyl-[acp]. Decanoyl-[acp] + Malonyl-[acyl-carrier protein] <=> 3-Oxododecanoyl-[acp] + CO2 + Acyl-carrier protein (R04963, EC 2.3.1.179). Catalysed by 3-oxoacyl-[acyl-carrier-protein] synthase II: TIIST44_09735.
* 3-Oxododecanoyl-[acp] <=> (3R)-3-Hydroxydodecanoyl-[acyl-carrier protein]. (3R)-3-Hydroxydodecanoyl-[acyl-carrier protein] + NADP+ <=> 3-Oxododecanoyl-[acp] + NADPH + H+ (R04964, EC 1.1.1.100). Catalysed by 3-oxoacyl-[acyl-carrier protein] reductase: TIIST44_01885.
* Dodecanoyl-[acyl-carrier protein] + Malonyl-[acyl-carrier protein] <=> 3-Oxotetradecanoyl-[acp]. Dodecanoyl-[acyl-carrier protein] + Malonyl-[acyl-carrier protein] <=> 3-Oxotetradecanoyl-[acp] + CO2 + Acyl-carrier protein (R04726, EC 2.3.1.179). Catalysed by 3-oxoacyl-[acyl-carrier-protein] synthase II: TIIST44_09735.
* 3-Oxotetradecanoyl-[acp] <=> (3R)-3-Hydroxytetradecanoyl-[acyl-carrier protein]. (3R)-3-Hydroxytetradecanoyl-[acyl-carrier protein] + NADP+ <=> 3-Oxotetradecanoyl-[acp] + NADPH + H+ (R04566, EC 1.1.1.100). Catalysed by 3-oxoacyl-[acyl-carrier protein] reductase: TIIST44_01885.
* Tetradecanoyl-[acp] + Malonyl-[acyl-carrier protein] <=> 3-Oxohexadecanoyl-[acp]. Tetradecanoyl-[acp] + Malonyl-[acyl-carrier protein] <=> 3-Oxohexadecanoyl-[acp] + CO2 + Acyl-carrier protein (R04968, EC 2.3.1.179). Catalysed by 3-oxoacyl-[acyl-carrier-protein] synthase II: TIIST44_09735.
* 3-Oxohexadecanoyl-[acp] <=> (3R)-3-Hydroxypalmitoyl-[acyl-carrier protein]. (3R)-3-Hydroxypalmitoyl-[acyl-carrier protein] + NADP+ <=> 3-Oxohexadecanoyl-[acp] + NADPH + H+ (R04543, EC 1.1.1.100). Catalysed by 3-oxoacyl-[acyl-carrier protein] reductase: TIIST44_01885.
* 3-Methylfumaryl-CoA <=> (3S)-Citramalyl-CoA. 3-Methylfumaryl-CoA + H2O <=> (3S)-Citramalyl-CoA (R09282, EC 4.2.1.153). Catalysed by 3-methylfumaryl-CoA hydratase: TIIST44_03745.
* Long-chain trans-2-enoyl-[acyl-carrier protein] => Long-chain acyl-[acyl-carrier protein]. Long-chain acyl-[acyl-carrier protein] + NAD+ <=> Long-chain trans-2-enoyl-[acyl-carrier protein] + NADH + H+ (R13261, EC 1.3.1.118). Catalysed by meromycolic acid enoyl-[acyl-carrier protein] reductase: TIIST44_00660.
* Very-long-chain trans-2-enoyl-[acyl-carrier protein] => Very-long-chain acyl-[acyl-carrier protein]. Very-long-chain acyl-[acyl-carrier protein] + NAD+ <=> Very-long-chain trans-2-enoyl-[acyl-carrier protein] + NADH + H+ (R13265, EC 1.3.1.118). Catalysed by meromycolic acid enoyl-[acyl-carrier protein] reductase: TIIST44_00660.
* Ultra-long-chain mono-unsaturated trans-2-enoyl-[acyl-carrier protein] <=> Ultra-long-chain mono-unsaturated acyl-[acyl-carrier protein]. Ultra-long-chain mono-unsaturated acyl-[acyl-carrier protein] + NAD+ <=> Ultra-long-chain mono-unsaturated trans-2-enoyl-[acyl-carrier protein] + NADH + H+ (R13269, EC 1.3.1.118). Catalysed by meromycolic acid enoyl-[acyl-carrier protein] reductase: TIIST44_00660.
* Ultra-long-chain di-unsaturated trans-2-enoyl-[acyl-carrier protein] <=> Ultra-long-chain di-unsaturated acyl-[acyl-carrier protein]. Ultra-long-chain di-unsaturated acyl-[acyl-carrier protein] + NAD+ <=> Ultra-long-chain di-unsaturated trans-2-enoyl-[acyl-carrier protein] + NADH + H+ (R13273, EC 1.3.1.118). Catalysed by meromycolic acid enoyl-[acyl-carrier protein] reductase: TIIST44_00660.
* Pyruvate <=> Phosphoenolpyruvate. ATP + Pyruvate + Orthophosphate <=> AMP + Phosphoenolpyruvate + Diphosphate (R00206, EC 2.7.9.1). Catalysed by pyruvate, orthophosphate dikinase: TIIST44_03015.
* (2S)-Ethylmalonyl-CoA <=> (2R)-Ethylmalonyl-CoA (R09979, EC 5.1.99.1). Catalysed by methylmalonyl-CoA/ethylmalonyl-CoA epimerase: TIIST44_09120.

The pathway described above: Metabolic pathways - Cutibacterium acnes subsp. defendens ATCC 11828
KEGG pathway pad01100
